A KEGG organism pathway
Organism: Flagellimonas sp. MMG031 (Prokaryotes > Bacteria > Bacteroidota > Flagellimonas)
The steps and any description are KEGG's general ones. This genome's genes are matched to them by orthology.
Only part of this genome's gene assignments is listed here.

Reactions:
* Homogentisate => 4-Maleylacetoacetate. Homogentisate + Oxygen <=> 4-Maleylacetoacetate (R02519, EC 1.13.11.5). Catalysed by homogentisate 1,2-dioxygenase: ABNE31_05430.
* 4-Fumarylacetoacetate => Fumarate + Acetoacetate. Acetoacetate + Fumarate <=> 4-Fumarylacetoacetate + H2O (R01364, EC 3.7.1.2). Catalysed by fumarylacetoacetase: fahA (ABNE31_05425).

This pathway is Styrene degradation - Flagellimonas sp. MMG031.
KEGG pathway fld00643
Class: Metabolism > Xenobiotics biodegradation and metabolism
